superpathway of pentose and pentitol degradation in an organism or community that the file does not name
Subsystem of Chalmers_halov2 (helloftroy/PhD-Programs), a genome-scale metabolic model of an organism or community that the file does not name. It holds 3 reactions and 3 genes.
The model file names no subsystems; reactions are grouped by the subsystem or pathway that their identifiers have in BiGG, VMH, KEGG or MetaCyc, so a group may be only a fragment of its pathway.

- Glyoxylate + Nicotinamide adenine dinucleotide - reduced + H+ → Glycolate + Nicotinamide adenine dinucleotide in the cytosol. Glycolate dehydrogenase (NAD), encoded by TD01GL002976.
- H2O + D-xylono-1,5-lactone → D-xylonate + H+ in the cytosol. xylono-1,5-lactonase, encoded by TD01GL002086.
- D-xylonate → 2-dehydro-3-deoxy-D-arabinonate + H2O in the cytosol. D-xylonate dehydratase, encoded by TD01GL002089.